One subsystem of 342617.7 (emmamglass/PATHGENN), a genome-scale metabolic model of Streptococcus agalactiae CJB111: 3 reactions and 4 genes.
The model file names no subsystems; reactions are grouped by the subsystem or pathway that their identifiers have in BiGG, VMH, KEGG or MetaCyc, so a group may be only a fragment of its pathway.
Gene identifiers with a prefix, such as san:gbs1649, appear to be sequence matches in KEGG and can belong to other species.

1. Glutamate Racemase, EC 5.1.1.3
   L-Glutamate <-> D-Glutamate  (cytosol)
   Genes: san:gbs1649

2. UDP-N-acetylmuramoyl-L-alanine:D-glutamate ligase(ADP-forming), EC 6.3.2.9
   UDP-N-acetylmuramoyl-L-alanine + ATP + D-Glutamate -> UDP-N-acetylmuramoyl-L-alanyl-D-glutamate + ADP + Phosphate + H+  (cytosol)
   Genes: sag:SAG0475

3. UDP-N-acetylmuramate:L-alanine ligase (ADP-forming), EC 6.3.2.8
   UDP-MurNAc + ATP + L-Alanine -> UDP-N-acetylmuramoyl-L-alanine + ADP + Phosphate + H+  (cytosol)
   Genes: metz:METMT2_0819 or sak:SAK_1630

Genes: san:gbs1649, metz:METMT2_0819, sak:SAK_1630, sag:SAG0475

Subsystem: D-Glutamine and D-glutamate metabolism